Pentose phosphate pathway in Helicobacter pylori GAM100Ai
Subsystem of AGORA2 Helicobacter pylori GAM100Ai, a genome-scale metabolic model of Helicobacter pylori GAM100Ai, version 2.01. It holds 19 reactions and 18 genes.
Reactions are grouped by the subsystem they have in other AGORA2 strains.

1. arabinose isomerase, EC 5.3.1.3
   D-Arabinose ⇌ D-ribulose  (cytoplasm)

2. D-ribulokinase (reversible), EC 2.7.1.16, 2.7.1.47
   ATP + D-ribulose ⇌ ADP + H+ + D-ribulose 5-phosphate(2-)  (cytoplasm)
   Genes: HMPREF1391_RS09235 or WP_025449436.1

3. Ribulose 5-Phosphate 3-Epimerase, EC 5.1.3.1
   D-ribulose 5-phosphate(2-) ⇌ D-xylulose 5-phosphate(2-)  (cytoplasm)
   Genes: HMPREF1391_RS09925 or WP_025449449.1

4. D-xylulose-5-phosphate:thiamin diphosphate glycolaldehydetransferase
   H+ + Thiamine diphosphate + D-xylulose 5-phosphate(2-) ⇌ alpha,beta-Dihydroxyethyl-ThDP + Glyceraldehyde 3-phosphate  (cytoplasm)
   Genes: WP_025449315.1

5. Transaldolase, EC 2.2.1.2
   Glyceraldehyde 3-phosphate + Sedoheptulose 7-phosphate ⇌ D-Erythrose 4-phosphate + D-Fructose 6-phosphate  (cytoplasm)
   Genes: 1159019.3.306_41.peg

6. Sedoheptulose 1,7-bisphosphate D-glyceraldehyde-3-phosphate-lyase, EC 4.1.2.13
   Sedoheptulose 1,7-bisphosphate ⇌ Dihydroxyacetone phosphate + D-Erythrose 4-phosphate  (cytoplasm)
   Genes: HMPREF1391_RS07540

7. Transketolase, EC 2.2.1.1
   D-Erythrose 4-phosphate + D-xylulose 5-phosphate(2-) ⇌ D-Fructose 6-phosphate + Glyceraldehyde 3-phosphate  (cytoplasm)
   Genes: 1159019.3.245_42.peg

8. Transketolase, EC 2.2.1.1
   alpha-D-Ribose 5-phosphate + D-xylulose 5-phosphate(2-) ⇌ Glyceraldehyde 3-phosphate + Sedoheptulose 7-phosphate  (cytoplasm)
   Genes: 1159019.3.245_42.peg

9. beta-D-Glucose-6-phosphateNADP+ 1-oxoreductase, EC 1.1.1.49
   beta-D-glucose 6-phosphate + NADP+ ⇌ 6-phospho-D-glucono-1,5-lactone + H+ + NADPH  (cytoplasm)
   Genes: 1159019.3.782_46.peg

10. 6-Phosphogluconolactonase, EC 3.1.1.31
   6-phospho-D-glucono-1,5-lactone + H2O → 6-Phospho-D-gluconate + H+  (cytoplasm)
   Genes: 1159019.3.781_31.peg

11. 6-phosphogluconate dehydratase, EC 4.2.1.12
   6-Phospho-D-gluconate → 2-Dehydro-3-deoxy-D-gluconate 6-phosphate + H2O  (cytoplasm)
   Genes: 1159019.3.783_2.peg

12. 2-dehydro-3-deoxy-phosphogluconate aldolase, EC 4.1.2.14
   2-Dehydro-3-deoxy-D-gluconate 6-phosphate → Glyceraldehyde 3-phosphate + Pyruvate  (cytoplasm)

13. glucose 6-phosphate dehydrogenase
   D-Glucose 6-phosphate + NADP+ → 6-phospho-D-glucono-1,5-lactone + H+ + NADPH  (cytoplasm)
   Genes: 1159019.3.782_46.peg

14. Glucose dehydrogenase (ubiquinone-8 as acceptor), periplasmatic
   D-glucose [periplasm] + H2O [periplasm] + Ubiquinone-8 [cytoplasm] → D-gluconate [periplasm] + H+ [periplasm] + Ubiquinol-8 [cytoplasm]

15. gluconokinase, EC 2.7.1.12
   ATP + D-gluconate → 6-Phospho-D-gluconate + ADP + H+  (cytoplasm)

16. ATP:Sedoheptulose 1-Phosphotransferase, EC 2.7.1.3
   Sedoheptulose + ATP ⇌ Sedoheptulose 1-phosphate + ADP + H+  (cytoplasm)
   Genes: WP_025449461.1 or WP_033704797.1 or WP_001918505.1

17. Phosphopentomutase, EC 5.4.2.-, 5.4.2.2, 5.4.2.7
   alpha-D-Ribose 1-phosphate ⇌ alpha-D-Ribose 5-phosphate  (cytoplasm)
   Genes: WP_001918105.1 or HMPREF1391_RS04710

18. Phosphoribosylpyrophosphate Synthetase, EC 2.7.6.1
   ATP + alpha-D-Ribose 5-phosphate ⇌ AMP + H+ + 5-Phospho-alpha-D-ribose 1-diphosphate  (cytoplasm)
   Genes: WP_025449354.1 or HMPREF1391_RS05545

19. 2-Deoxy-D-Ribose 1-Phosphate 1, 5-Phosphomutase Ec:5.4.2.7
   2-Deoxy-D-ribose 1-phosphate ⇌ 2-deoxy-D-ribose 5-phosphate(2-)  (cytoplasm)
   Genes: WP_001918105.1 or HMPREF1391_RS04710

Genes: 1159019.3.783_2.peg, HMPREF1391_RS07540, 1159019.3.782_46.peg, WP_025449461.1, WP_033704797.1, WP_001918505.1, 1159019.3.781_31.peg, WP_001918105.1, HMPREF1391_RS04710, WP_025449354.1, HMPREF1391_RS05545, HMPREF1391_RS09235, WP_025449436.1, HMPREF1391_RS09925, WP_025449449.1, 1159019.3.306_41.peg, WP_025449315.1, 1159019.3.245_42.peg